One subsystem of AGORA2 Staphylococcus epidermidis AU12 03, a genome-scale metabolic model of Staphylococcus epidermidis AU12 03, version 2.01: 13 reactions and 25 genes.

1. Glycine oxidase, EC 1.4.3.19
   Glycine + O2 → Hydrogen peroxide + Iminoglycine  (cytosol)
   Genes: 1220510.3.1481.peg
   MetaNetX MNXR94114

2. Thiazole synthase
   1-deoxy-D-xylulose 5-phosphate + Iminoglycine + Thiocarboxy-[ThiS protein] ⇌ 2-[(2R,5Z)-2-Carboxy-4-methylthiazol-5(2H)-ylidene]ethyl phosphate + 2 H2O + H+ + [ThiS protein]  (cytosol)
   Genes: 1220510.3.1483.peg

3. Glycine oxidase, EC 1.4.3.19, 1.4.3.3
   Glycine + H2O + O2 → glyoxylate + Hydrogen peroxide + Ammonium  (cytosol)
   Genes: thiO [WP_002438170.1] or B440_RS03850

4. tRNA uracil 4-sulfurtransferase
   Adenylyl-[ThiS protein] + S-sulfanylcysteine-[IscS protein] + NADPH ⇌ AMP + HS-[IscS protein] + NADP+ + Thiocarboxy-[ThiS protein]  (cytosol)
   Genes: 1220510.3.104_15.peg

5. thiazole phosphate synthesis
   ATP + L-cysteine + 1-deoxy-D-xylulose 5-phosphate + L-tyrosine → 4-Hydroxy-benzyl alcohol + 4-Methyl-5-(2-phosphoethyl)-thiazole + L-alanine + AMP + CO2 + H2O + H+ + Diphosphate  (cytosol)
   Genes: unknown genes and (WP_002438997.1 or B440_RS10095 or WP_002511222.1) and B440_RS03835 and B440_RS03845 and B440_RS03840
   MetaNetX MNXR69971

6. thiamine-phosphate diphosphorylase, EC 2.5.1.3
   2-Methyl-4-amino-5-hydroxymethylpyrimidine diphosphate + 4-Methyl-5-(2-phosphoethyl)-thiazole + H+ → Diphosphate + Thiamin monophosphate  (cytosol)
   Genes: B440_RS03855 or B440_RS00980
   MetaNetX MNXR55960

7. thiamine-phosphate kinase, EC 2.7.4.16
   ATP + Thiamin monophosphate → ADP + Thiamine diphosphate  (cytosol)
   Genes: B440_RS05655 or EQW00_RS10825 [WP_001832075.1]

8. Thiamine-phosphate diphosphorylase
   2-Methyl-4-amino-5-hydroxymethylpyrimidine diphosphate + 4-Methyl-5-[2-(phosphonooxy)ethyl]-1,3-thiazole-2-carboxylate + 2 H+ ⇌ CO2 + Diphosphate + Thiamin monophosphate  (cytosol)
   Genes: 1220510.3.1480_5.peg or 1220510.3.2080_5.peg

9. Thiamin Pyrophosphokinase (Ec 2.7.6.2)
   ATP + Thiamin → AMP + H+ + Thiamine diphosphate  (cytosol)
   Genes: B440_RS08225
   KEGG R00619; MetaNetX MNXR104886

10. thiaminase, EC 3.5.99.2
   H2O + Thiamin → 4-Amino-5-hydroxymethyl-2-methylpyrimidine + 4-Methyl-5-(2-hydroxyethyl)-thiazole + H+  (cytosol)
   Genes: B440_RS00965 or (nagB [WP_001832077.1] or B440_RS05545)
   MetaNetX MNXR5106

11. hydroxymethylpyrimidine kinase (ATP), EC 2.7.1.49
   4-Amino-5-hydroxymethyl-2-methylpyrimidine + ATP → 4-Amino-2-methyl-5-phosphomethylpyrimidine + ADP + H+  (cytosol)
   Genes: B440_RS00970
   MetaNetX MNXR2985

12. phosphomethylpyrimidine kinase, EC 2.7.4.7
   4-Amino-2-methyl-5-phosphomethylpyrimidine + ATP → 2-Methyl-4-amino-5-hydroxymethylpyrimidine diphosphate + ADP  (cytosol)
   Genes: 1220510.3.2082_18.peg
   MetaNetX MNXR69768

13. hydroxyethylthiazole kinase, EC 2.7.1.50
   4-Methyl-5-(2-hydroxyethyl)-thiazole + ATP → 4-Methyl-5-(2-phosphoethyl)-thiazole + ADP + H+  (cytosol)
   Genes: WP_001829971.1 or B440_RS00975
   MetaNetX MNXR2946

Subsystem: Thiamine metabolism